Cardiolipin Biosynthesis CL(16:0/18:1(11Z)/18:1(11Z)/22:1(13Z)) (SMP0081074, PW082090)

Organism: Arabidopsis thaliana
Category: Metabolite Pathway / Metabolic

Description:
Cardiolipin (CL) is an important component of the inner mitochondrial membrane, and it is essential for the optimal function of numerous enzymes that are involved in mitochondrial energy metabolism (Wikipedia). Cardiolipin biosynthesis occurs mainly in the mitochondria. All membrane-localized enzymes are coloured dark green in the image. First, dihydroxyacetone phosphate (or glycerone phosphate) from glycolysis is used by the chloroplastic enzyme glycerol-3-phosphate dehydrogenase [NAD(+)] to synthesize sn-glycerol 3-phosphate. Second, the mitochondrial enzyme glycerol-3-phosphate acyltransferase esterifies an acyl-group to the sn-1 position of sn-glycerol 3-phosphate to form 1-acyl-sn-glycerol 3-phosphate (lysophosphatidic acid or LPA). Third, the enzyme 1-acyl-sn-glycerol-3-phosphate acyltransferase converts LPA into phosphatidic acid (PA or 1,2-diacyl-sn-glycerol 3-phosphate) by esterifying an acyl-group to the sn-2 position of the glycerol backbone. PA is then transferred to the inner mitochondrial membrane to continue cardiolipin synthesis. Fourth, magnesium-dependent phosphatidate cytidylyltransferase catalyzes the conversion of PA into CDP-diacylglycerol. Fifth, CDP-diacylglycerol--glycerol-3-phosphate 3-phosphatidyltransferase synthesizes phosphatidylglycerophosphate (PGP). Sixth, phosphatidylglycerophosphatase and protein-tyrosine phosphatase dephosphorylates PGP to form phosphatidylglycerol (PG). Last, cardiolipin synthase catalyzes the synthesis of cardiolipin by transferring a phosphatidyl group from a second CDP-diacylglycerol to PG. It requires a divalent metal cation cofactor.

Proteins:
Cardiolipin synthase (CMP-forming), mitochondrial (CLS, Q93YW7); Phosphatidate cytidylyltransferase 1 (CDS1, O04928); 1-acyl-sn-glycerol-3-phosphate acyltransferase 3 (LPAT3, Q9SYC8); Putative dual specificity protein phosphatase DSP8 (AT2G35680, Q9ZQP1); glycerol-3-phosphate acyltransferase 1 (GPAT1, Q9SHJ5); CDP-diacylglycerol--glycerol-3-phosphate 3-phosphatidyltransferase 1, chloroplastic (PGP1, O80952); Glycerol-3-phosphate dehydrogenase [NAD(+)] 1, chloroplastic (DHAPRD, Q9SCX9)

Metabolites:
CDP-DG(16:0/18:1(11Z)); CDP-DG(18:1(11Z)/22:1(13Z)); CL(16:0/18:1(11Z)/18:1(11Z)/22:1(13Z)); Coenzyme A; Cytidine monophosphate; Cytidine triphosphate; Dihydroxyacetone phosphate; Glycerol 3-phosphate; Hydrogen Ion; LPA(16:0/0:0); NAD; NADH; PA(16:0/18:1(11Z)); PG(16:0/18:1(11Z)); PGP(16:0/18:1(11Z)); Palmityl-CoA; Phosphate; Pyrophosphate; Water; cis-Vaccenoyl-CoA

Reactions:
1. NADH + Dihydroxyacetone phosphate + Hydrogen Ion => NAD + Glycerol 3-phosphate; enzyme: Glycerol-3-phosphate dehydrogenase [NAD(+)], chloroplastic (DHAPRD)
2. Palmityl-CoA + Glycerol 3-phosphate => Coenzyme A + LPA(16:0/0:0); enzyme: glycerol-3-phosphate acyltransferase 1 (GPAT1)
3. LPA(16:0/0:0) + cis-Vaccenoyl-CoA => Coenzyme A + PA(16:0/18:1(11Z)); enzyme: 1-acyl-sn-glycerol-3-phosphate acyltransferase 3 (LPAT3)
4. Transport: PA(16:0/18:1(11Z)) [Mitochondrial Outer Membrane] => PA(16:0/18:1(11Z)) [Mitochondrial Inner Membrane]
5. Cytidine triphosphate + PA(16:0/18:1(11Z)) => CDP-DG(16:0/18:1(11Z)) + Pyrophosphate; enzyme: Phosphatidate cytidylyltransferase 1 (CDS1); EC 2.7.7.41
6. CDP-DG(16:0/18:1(11Z)) + Glycerol 3-phosphate => Cytidine monophosphate + PGP(16:0/18:1(11Z)); enzyme: CDP-diacylglycerol--glycerol-3-phosphate 3-phosphatidyltransferase 1, chloroplastic (PGP1); EC 2.7.8.5
7. Water + PGP(16:0/18:1(11Z)) => PG(16:0/18:1(11Z)) + Phosphate; enzyme: Putative dual specificity protein phosphatase DSP8 (AT2G35680)
8. CDP-DG(18:1(11Z)/22:1(13Z)) + PG(16:0/18:1(11Z)) => CL(16:0/18:1(11Z)/18:1(11Z)/22:1(13Z)) + Cytidine monophosphate; enzyme: Cardiolipin synthase (CMP-forming), mitochondrial (CLS)

Linked pathways:
Glycolysis via Dihydroxyacetone phosphate

References:
PMID 22409430, PMID 22303259, PMID 9628582, PMID 27862469, PMID 14593172, PMID 12897259, PMID 11130712, PMID 14993207, PMID 9085581, PMID 12068104, PMID 10617197